One subsystem of KBase model GCF_000018885.1, a genome-scale metabolic model of Renibacterium salmoninarum ATCC 33209: 10 reactions and 10 genes.
The model file names no subsystems; reactions are grouped by the subsystem or pathway that their identifiers have in BiGG, VMH, KEGG or MetaCyc, so a group may be only a fragment of its pathway.

reaction | equation | compartment | EC | gene rule | PMID
N-Ribosylnicotinamide:orthophosphate ribosyltransferase | Phosphate + N-Ribosylnicotinamide <=> H+ + Nicotinamide + Ribose 1-phosphate | cytosol | 2.4.2.1 | RSAL33209_RS13040 | -
Nicotinamide amidohydrolase | H2O + Nicotinamide => NH3 + Niacin | cytosol | 3.5.1.19, 3.5.1.4 | RSAL33209_RS06370 | -
Nicotinate D-ribonucleoside:orthophosphate ribosyltransferase | Phosphate + Nicotinate D-ribonucleoside <=> H+ + Niacin + Ribose 1-phosphate | cytosol | 2.4.2.1 | RSAL33209_RS13040 | -
Nicotinate D-ribonucleotide:diphosphate phosphoribosyltransferase | PPi + Nicotinate ribonucleotide <=> PRPP + Niacin | cytosol | 2.4.2.11 | RSAL33209_RS06375 | -
Nicotinate-nucleotide:pyrophosphate phosphoribosyltransferase (carboxylating) | H+ + PRPP + Quinolinate => CO2 + PPi + Nicotinate ribonucleotide | cytosol | 2.4.2.19 | RSAL33209_RS06600 | -
ATP:nicotinamide-nucleotide adenylyltransferase | ATP + Nicotinate ribonucleotide <=> PPi + Deamido-NAD | cytosol | 2.7.7.1, 2.7.7.18 | RSAL33209_RS14260 | -
deamido-NAD+:ammonia ligase (AMP-forming) | ATP + NH3 + Deamido-NAD => NAD + PPi + AMP + 2 H+ | cytosol | 6.3.1.5, 6.3.5.1 | RSAL33209_RS13505 | -
ATP:NAD+ 2'-phosphotransferase | ATP + NAD <=> NADP + ADP + H+ | cytosol | 2.7.1.23 | RSAL33209_RS03475 | -
L-aspartate:oxygen oxidoreductase | O2 + L-Aspartate => H2O2 + H+ + Iminoaspartate | cytosol | 1.4.3.16 | RSAL33209_RS16165 and RSAL33209_RS06595 | -
glycerone phosphate:iminosuccinate alkyltransferase (cyclizing) | Glycerone-phosphate + Iminoaspartate => 2 H2O + Phosphate + Quinolinate | cytosol | 2.5.1.72 | RSAL33209_RS06590 | -

Genes: RSAL33209_RS06590, RSAL33209_RS06600, RSAL33209_RS06370, RSAL33209_RS14260, RSAL33209_RS13040, RSAL33209_RS06375, RSAL33209_RS03475, RSAL33209_RS16165, RSAL33209_RS06595, RSAL33209_RS13505

Subsystem: Nicotinate and nicotinamide metabolism